A KEGG organism pathway
Organism: Candidatus Electrothrix communis (Prokaryotes > Bacteria > Thermodesulfobacteriota > Electrothrix)
Derived from the reference map by orthology, which does not show that the pathway is active here.

Reaction sequence 1 (genes listed for only part of it):
Step 1: Acetyl-CoA + Oxaloacetate <=> Citrate. Citrate + CoA <=> Acetyl-CoA + H2O + Oxaloacetate (R00351, EC 2.3.3.1). Catalysed by citrate synthase: QTN59_00145.
Step 2: Citrate => Isocitrate. Citrate <=> cis-Aconitate + H2O (R01325, EC 4.2.1.3). Catalysed by aconitate hydratase: QTN59_02240, acnA (QTN59_03395). Then: Isocitrate <=> cis-Aconitate + H2O (R01900, EC 4.2.1.3). Catalysed by aconitate hydratase: QTN59_02240, acnA. Alternatively: Citrate <=> Isocitrate (R01324, EC 4.2.1.3). Catalysed by aconitate hydratase: QTN59_02240, acnA.
Step 3: Isocitrate => 2-Oxoglutarate. Isocitrate + NADP+ <=> Oxalosuccinate + NADPH + H+ (R01899, EC 1.1.1.42). Catalysed by isocitrate dehydrogenase: QTN59_18155. Then: Oxalosuccinate <=> 2-Oxoglutarate + CO2 (R00268, EC 1.1.1.42). Catalysed by isocitrate dehydrogenase: QTN59_18155. Alternatively: Isocitrate + NADP+ <=> 2-Oxoglutarate + CO2 + NADPH + H+ (R00267, EC 1.1.1.42). Catalysed by isocitrate dehydrogenase: QTN59_18155.
Step 4: 2-Oxoglutarate + Enzyme N6-(lipoyl)lysine => [Dihydrolipoyllysine-residue succinyltransferase] S-succinyldihydrolipoyllysine. Reaction R00621 then R03316 or R01700. No gene is listed for this step.
Step 5: [Dihydrolipoyllysine-residue succinyltransferase] S-succinyldihydrolipoyllysine => Succinyl-CoA + Enzyme N6-(dihydrolipoyl)lysine. Reaction R02570. No gene is listed for this step.
Step 6: Enzyme N6-(dihydrolipoyl)lysine => Enzyme N6-(lipoyl)lysine. Reaction R07618. No gene is listed for this step.
* Alternative to steps 4-5: 2-Oxoglutarate <=> Succinyl-CoA. 2 Reduced ferredoxin + Succinyl-CoA + CO2 + 2 H+ <=> 2 Oxidized ferredoxin + 2-Oxoglutarate + CoA (R01197, EC 1.2.7.11, 1.2.7.3). Catalysed by 2-oxoglutarate/2-oxoacid ferredoxin oxidoreductase subunit alpha: QTN59_03475; 2-oxoglutarate/2-oxoacid ferredoxin oxidoreductase subunit beta: QTN59_03480; 2-oxoglutarate ferredoxin oxidoreductase subunit delta: QTN59_03470; 2-oxoglutarate ferredoxin oxidoreductase subunit gamma: QTN59_03485.
Step 7: Succinyl-CoA <=> Succinate. ATP + Succinate + CoA <=> ADP + Orthophosphate + Succinyl-CoA (R00405, EC 6.2.1.5). Catalysed by succinyl-CoA synthetase alpha subunit: sucD (QTN59_01165); succinyl-CoA synthetase beta subunit: sucC (QTN59_01170).
Step 8: Succinate <=> Fumarate. Quinone + Succinate <=> Hydroquinone + Fumarate (R02164, EC 1.3.5.1). Catalysed by succinate dehydrogenase flavoprotein subunit: QTN59_20200; succinate dehydrogenase iron-sulfur subunit: QTN59_20230; succinate dehydrogenase cytochrome b subunit: QTN59_20195.
Step 9: Fumarate <=> (S)-Malate. (S)-Malate <=> Fumarate + H2O (R01082, EC 4.2.1.2). Catalysed by fumarate hydratase, class I: QTN59_14530.
Step 10: (S)-Malate <=> Oxaloacetate. (S)-Malate + NAD+ <=> Oxaloacetate + NADH + H+ (R00342, EC 1.1.1.37). Catalysed by malate dehydrogenase: mdh (QTN59_10500).

Reaction sequence 2:
Step 1: D-Fructose 6-phosphate + D-Glyceraldehyde 3-phosphate <=> D-Erythrose 4-phosphate + D-Xylulose 5-phosphate (R01067, EC 2.2.1.1). Catalysed by transketolase: QTN59_07655.
Step 2: D-Erythrose 4-phosphate + D-Fructose 6-phosphate <=> Sedoheptulose 7-phosphate + D-Glyceraldehyde 3-phosphate. Sedoheptulose 7-phosphate + D-Glyceraldehyde 3-phosphate <=> D-Erythrose 4-phosphate + D-Fructose 6-phosphate (R08575, EC 2.2.1.2). Catalysed by transaldolase: fsa (QTN59_15445).
Step 3: Sedoheptulose 7-phosphate + D-Glyceraldehyde 3-phosphate <=> D-Ribose 5-phosphate + D-Xylulose 5-phosphate (R01641, EC 2.2.1.1). Catalysed by transketolase: QTN59_07655.
Step 4: D-Xylulose 5-phosphate <=> D-Ribulose 5-phosphate. D-Ribulose 5-phosphate <=> D-Xylulose 5-phosphate (R01529, EC 5.1.3.1). Catalysed by ribulose-phosphate 3-epimerase: rpe (QTN59_16535).
Step 5: D-Ribulose 5-phosphate <=> D-Ribose 5-phosphate. D-Ribose 5-phosphate <=> D-Ribulose 5-phosphate (R01056, EC 5.3.1.6). Catalysed by ribose 5-phosphate isomerase B: rpiB (QTN59_14180).

Reaction sequence 3:
Step 1: beta-D-Glucose 6-phosphate => D-Glucono-1,5-lactone 6-phosphate. beta-D-Glucose 6-phosphate + NADP+ <=> D-Glucono-1,5-lactone 6-phosphate + NADPH + H+ (R02736, EC 1.1.1.363, 1.1.1.49). Catalysed by glucose-6-phosphate 1-dehydrogenase: zwf (QTN59_15235).
Step 2: D-Glucono-1,5-lactone 6-phosphate => 6-Phospho-D-gluconate. D-Glucono-1,5-lactone 6-phosphate + H2O <=> 6-Phospho-D-gluconate (R02035, EC 3.1.1.31). Catalysed by 6-phosphogluconolactonase: pgl (QTN59_16575).
Step 3: 6-Phospho-D-gluconate => 2-Dehydro-3-deoxy-6-phospho-D-gluconate. 6-Phospho-D-gluconate <=> 2-Dehydro-3-deoxy-6-phospho-D-gluconate + H2O (R02036, EC 4.2.1.12). Catalysed by phosphogluconate dehydratase: edd (QTN59_14080).
Step 4: 2-Dehydro-3-deoxy-6-phospho-D-gluconate <=> D-Glyceraldehyde 3-phosphate + Pyruvate (R05605, EC 4.1.2.14). Catalysed by 2-dehydro-3-deoxyphosphogluconate aldolase / (4S)-4-hydroxy-2-oxoglutarate aldolase: QTN59_14075.

Reaction sequence 4:
Step 1: Propanoyl-CoA => (S)-Methylmalonyl-CoA. ATP + Propanoyl-CoA + HCO3- <=> ADP + Orthophosphate + (S)-Methylmalonyl-CoA (R01859, EC 6.4.1.3). Catalysed by propionyl-CoA carboxylase alpha subunit: QTN59_19135; propionyl-CoA carboxylase beta subunit: QTN59_09380.
Step 2: (S)-Methylmalonyl-CoA => (R)-Methylmalonyl-CoA. (R)-Methylmalonyl-CoA <=> (S)-Methylmalonyl-CoA (R02765, EC 5.1.99.1). Catalysed by methylmalonyl-CoA/ethylmalonyl-CoA epimerase: mce (QTN59_09375), QTN59_19325.
Step 3: (R)-Methylmalonyl-CoA <=> Succinyl-CoA (R00833, EC 5.4.99.2). Catalysed by methylmalonyl-CoA mutase, N-terminal domain: QTN59_11720; methylmalonyl-CoA mutase, C-terminal domain: QTN59_11735.

Reaction sequence 5:
Step 1: L-Serine => O-Acetyl-L-serine. L-Serine + Acetyl-CoA <=> O-Acetyl-L-serine + CoA (R00586, EC 2.3.1.30). Catalysed by serine O-acetyltransferase: QTN59_13510.
Step 2: O-Acetyl-L-serine + Hydrogen sulfide => L-Cysteine. O-Acetyl-L-serine + Hydrogen sulfide <=> L-Cysteine + Acetate (R00897, EC 2.5.1.47). Catalysed by cysteine synthase: cysK (QTN59_18810).

Reaction sequence 6:
Step 1: Acetyl-CoA <=> Acetyl phosphate. Acetyl-CoA + Orthophosphate <=> CoA + Acetyl phosphate (R00230, EC 2.3.1.8). Catalysed by phosphate acetyltransferase: pta (QTN59_01375).
Step 2: Acetyl phosphate <=> Acetate. ATP + Acetate <=> ADP + Acetyl phosphate (R00315, EC 2.7.2.1). Catalysed by acetate kinase: QTN59_01370.

Reaction sequence 7 (genes listed for only part of it):
Step 1: Acetyl-CoA <=> Pyruvate. 2 Reduced ferredoxin + Acetyl-CoA + CO2 + 2 H+ <=> 2 Oxidized ferredoxin + Pyruvate + CoA (R01196, EC 1.2.7.1, 1.2.7.11). Catalysed by 2-oxoglutarate/2-oxoacid ferredoxin oxidoreductase subunit alpha: QTN59_03475; 2-oxoglutarate/2-oxoacid ferredoxin oxidoreductase subunit beta: QTN59_03480; pyruvate-ferredoxin/flavodoxin oxidoreductase: nifJ (QTN59_02770). Alternatively: Pyruvate + CoA + Oxidized flavodoxin <=> Acetyl-CoA + CO2 + Reduced flavodoxin (R10866, EC 1.2.8.1). Catalysed by pyruvate-ferredoxin/flavodoxin oxidoreductase: nifJ.
Step 2: Pyruvate => Phosphoenolpyruvate. ATP + Pyruvate + H2O <=> AMP + Phosphoenolpyruvate + Orthophosphate (R00199, EC 2.7.9.2). Catalysed by pyruvate, water dikinase: ppsA (QTN59_08270).
Step 3: Phosphoenolpyruvate => Oxaloacetate. Orthophosphate + Oxaloacetate <=> H2O + Phosphoenolpyruvate + CO2 (R00345, EC 4.1.1.31). Catalysed by phosphoenolpyruvate carboxylase: ppcA (QTN59_08390).
* Alternative to steps 2-3: Pyruvate => Oxaloacetate. ATP + Pyruvate + HCO3- <=> ADP + Orthophosphate + Oxaloacetate (R00344, EC 6.4.1.1). Catalysed by pyruvate carboxylase subunit B: QTN59_14705.
Step 4: Oxaloacetate <=> (S)-Malate. Reaction R00342 (mdh), as in step 10 of reaction sequence 1.
Step 5: (S)-Malate <=> Fumarate. Reaction R01082 (QTN59_14530), as in step 9 of reaction sequence 1.
Step 6: Fumarate <=> Succinate. Reaction R02164 (QTN59_20200, QTN59_20230, QTN59_20195), as in step 8 of reaction sequence 1.
Step 7: Succinate <=> Succinyl-CoA. Reaction R00405 (sucD, sucC), as in step 7 of reaction sequence 1.
Step 8: Succinyl-CoA <=> 2-Oxoglutarate. Reaction R01197 (QTN59_03475, QTN59_03480, QTN59_03470, QTN59_03485), as in the alternative to steps 4-5 of reaction sequence 1.
Step 9: 2-Oxoglutarate <=> Isocitrate. Reaction R00267 (QTN59_18155), as in step 3 of reaction sequence 1.
Step 10: Isocitrate => cis-Aconitate. Reaction R01900 (QTN59_02240, acnA), as in step 2 of reaction sequence 1.
Step 11: cis-Aconitate => Citrate. Reaction R01325 (QTN59_02240, acnA), as in step 2 of reaction sequence 1.
Step 12: Citrate => (3S)-Citryl-CoA. Reaction R01322. No gene is listed for this step.
Step 13: (3S)-Citryl-CoA => Oxaloacetate + Acetyl-CoA. (3S)-Citryl-CoA <=> Acetyl-CoA + Oxaloacetate (R00354, EC 4.1.3.34). Catalysed by citryl-CoA lyase: QTN59_05235.

Reaction sequence 8 (genes listed for only part of it):
Step 1: CO2 + D-Ribulose 1,5-bisphosphate => 3-Phospho-D-glycerate. Reaction R00024. No gene is listed for this step.
Step 2: 3-Phospho-D-glycerate <=> 3-Phospho-D-glyceroyl phosphate. ATP + 3-Phospho-D-glycerate <=> ADP + 3-Phospho-D-glyceroyl phosphate (R01512, EC 2.7.2.3). Catalysed by phosphoglycerate kinase: QTN59_19125.
Step 3: 3-Phospho-D-glyceroyl phosphate <=> D-Glyceraldehyde 3-phosphate. D-Glyceraldehyde 3-phosphate + Orthophosphate + NAD+ <=> 3-Phospho-D-glyceroyl phosphate + NADH + H+ (R01061, EC 1.2.1.12). Catalysed by glyceraldehyde 3-phosphate dehydrogenase (phosphorylating): gap (QTN59_14690), QTN59_19130.
Step 4: D-Glyceraldehyde 3-phosphate <=> Glycerone phosphate (R01015, EC 5.3.1.1). Catalysed by triosephosphate isomerase (TIM): tpiA (QTN59_19120).
Step 5: D-Glyceraldehyde 3-phosphate + Glycerone phosphate <=> D-Fructose 1,6-bisphosphate. D-Fructose 1,6-bisphosphate <=> Glycerone phosphate + D-Glyceraldehyde 3-phosphate (R01068, EC 4.1.2.13). Catalysed by fructose-bisphosphate aldolase, class II: QTN59_06705.
Step 6: D-Fructose 1,6-bisphosphate => D-Fructose 6-phosphate. D-Fructose 1,6-bisphosphate + H2O <=> D-Fructose 6-phosphate + Orthophosphate (R00762, EC 3.1.3.11). Catalysed by fructose-1,6-bisphosphatase I: fbp (QTN59_09685).
Step 7: D-Fructose 6-phosphate + D-Glyceraldehyde 3-phosphate <=> D-Erythrose 4-phosphate + D-Xylulose 5-phosphate. Reaction R01067 (QTN59_07655), as in step 1 of reaction sequence 2.
Step 8: D-Erythrose 4-phosphate + Glycerone phosphate => Sedoheptulose 1,7-bisphosphate. Sedoheptulose 1,7-bisphosphate <=> Glycerone phosphate + D-Erythrose 4-phosphate (R01829, EC 4.1.2.13). Catalysed by fructose-bisphosphate aldolase, class II: QTN59_06705.
Step 9: From the product of step 7: D-Erythrose 4-phosphate + D-Fructose 6-phosphate <=> Sedoheptulose 7-phosphate + D-Glyceraldehyde 3-phosphate. Reaction R08575 (fsa), as in step 2 of reaction sequence 2.
Step 10: From the product of step 8: Sedoheptulose 1,7-bisphosphate => Sedoheptulose 7-phosphate. Reaction R01845. No gene is listed for this step.
Step 11: Sedoheptulose 7-phosphate + D-Glyceraldehyde 3-phosphate <=> D-Ribose 5-phosphate + D-Xylulose 5-phosphate. Reaction R01641 (QTN59_07655), as in step 3 of reaction sequence 2.
Step 12: D-Ribose 5-phosphate <=> D-Ribulose 5-phosphate. Reaction R01056 (rpiB), as in step 5 of reaction sequence 2.
Step 13: From the product of step 11: D-Xylulose 5-phosphate <=> D-Ribulose 5-phosphate. Reaction R01529 (rpe), as in step 4 of reaction sequence 2.
Step 14: D-Ribulose 5-phosphate => D-Ribulose 1,5-bisphosphate. Reaction R01523. No gene is listed for this step.

Reaction sequence 9 (genes listed for only part of it):
Step 1: beta-D-Glucose 6-phosphate => D-Glucono-1,5-lactone 6-phosphate. Reaction R02736 (zwf), as in step 1 of reaction sequence 3. Alternatively: beta-D-Glucose 6-phosphate + NAD+ <=> D-Glucono-1,5-lactone 6-phosphate + NADH + H+ (R10907, EC 1.1.1.363). Catalysed by glucose-6-phosphate 1-dehydrogenase: zwf.
Step 2: D-Glucono-1,5-lactone 6-phosphate => 6-Phospho-D-gluconate. Reaction R02035 (pgl), as in step 2 of reaction sequence 3.
Step 3: 6-Phospho-D-gluconate => D-Ribulose 5-phosphate. Reaction R01528 or R10221. No gene is listed for this step.
Step 4: D-Ribulose 5-phosphate <=> D-Xylulose 5-phosphate. Reaction R01529 (rpe), as in step 4 of reaction sequence 2.
Step 5: From the product of step 3: D-Ribulose 5-phosphate <=> D-Ribose 5-phosphate. Reaction R01056 (rpiB), as in step 5 of reaction sequence 2.
Step 6: D-Ribose 5-phosphate + D-Xylulose 5-phosphate <=> Sedoheptulose 7-phosphate + D-Glyceraldehyde 3-phosphate. Reaction R01641 (QTN59_07655), as in step 3 of reaction sequence 2.
Step 7: Sedoheptulose 7-phosphate + D-Glyceraldehyde 3-phosphate <=> D-Erythrose 4-phosphate + D-Fructose 6-phosphate. Reaction R08575 (fsa), as in step 2 of reaction sequence 2.
Step 8: D-Erythrose 4-phosphate + D-Xylulose 5-phosphate <=> D-Fructose 6-phosphate + D-Glyceraldehyde 3-phosphate. Reaction R01067 (QTN59_07655), as in step 1 of reaction sequence 2.
Step 9: D-Fructose 6-phosphate <=> alpha-D-Glucose 6-phosphate. alpha-D-Glucose 6-phosphate <=> D-Fructose 6-phosphate (R13199, EC 5.3.1.9). Catalysed by glucose-6-phosphate isomerase: QTN59_16525.
Step 10: alpha-D-Glucose 6-phosphate <=> beta-D-Glucose 6-phosphate (R02739, EC 5.3.1.9). Catalysed by glucose-6-phosphate isomerase: QTN59_16525.

Reaction sequence 10 (genes listed for only part of it):
Step 1: alpha-D-Glucose => alpha-D-Glucose 6-phosphate. ATP + alpha-D-Glucose <=> ADP + alpha-D-Glucose 6-phosphate (R01786, EC 2.7.1.2). Catalysed by glucokinase: QTN59_04445.
Step 2: alpha-D-Glucose 6-phosphate <=> D-Fructose 6-phosphate. Reaction R13199 (QTN59_16525), as in step 9 of reaction sequence 9.
Step 3: D-Fructose 6-phosphate => D-Fructose 1,6-bisphosphate. ATP + D-Fructose 6-phosphate <=> ADP + D-Fructose 1,6-bisphosphate (R00756, EC 2.7.1.11). Catalysed by ATP-dependent phosphofructokinase / diphosphate-dependent phosphofructokinase: QTN59_20650.
Step 4: D-Fructose 1,6-bisphosphate <=> Glycerone phosphate + D-Glyceraldehyde 3-phosphate. Reaction R01068 (QTN59_06705), as in step 5 of reaction sequence 8.
Step 5: Glycerone phosphate <=> D-Glyceraldehyde 3-phosphate. Reaction R01015 (tpiA), as in step 4 of reaction sequence 8.
Step 6: D-Glyceraldehyde 3-phosphate <=> 3-Phospho-D-glyceroyl phosphate. Reaction R01061 (gap, QTN59_19130), as in step 3 of reaction sequence 8.
Step 7: 3-Phospho-D-glyceroyl phosphate <=> 3-Phospho-D-glycerate. Reaction R01512 (QTN59_19125), as in step 2 of reaction sequence 8.
Step 8: 3-Phospho-D-glycerate <=> 2-Phospho-D-glycerate. 2-Phospho-D-glycerate <=> 3-Phospho-D-glycerate (R01518, EC 5.4.2.12). Catalysed by 2,3-bisphosphoglycerate-independent phosphoglycerate mutase: gpmI (QTN59_19505); 2,3-bisphosphoglycerate-independent phosphoglycerate mutase: QTN59_19680.
Step 9: 2-Phospho-D-glycerate <=> Phosphoenolpyruvate. Reaction R00658. No gene is listed for this step.
Step 10: Phosphoenolpyruvate => Pyruvate. Reaction R00200. No gene is listed for this step.

Reaction sequence 11 (genes listed for only part of it):
Step 1: CO2 <=> CO. CO + H2O + 2 Oxidized ferredoxin <=> CO2 + 2 Reduced ferredoxin + 2 H+ (R07157, EC 1.2.7.4). Catalysed by anaerobic carbon-monoxide dehydrogenase iron sulfur subunit: QTN59_02730; anaerobic carbon-monoxide dehydrogenase catalytic subunit: cooS (QTN59_00690), cooS (QTN59_02735).
Step 2: From the substrate of step 1: CO2 => Formate. Reaction R00134 or R12754. No gene is listed for this step.
Step 3: Formate + Tetrahydrofolate => 10-Formyltetrahydrofolate. Tetrahydrofolate + Formate + ATP <=> ADP + Orthophosphate + 10-Formyltetrahydrofolate (R00943, EC 6.3.4.3). Catalysed by formate--tetrahydrofolate ligase: QTN59_18690.
Step 4: 10-Formyltetrahydrofolate => 5,10-Methenyltetrahydrofolate. 5,10-Methenyltetrahydrofolate + H2O <=> 10-Formyltetrahydrofolate + H+ (R01655, EC 3.5.4.9). Catalysed by methylenetetrahydrofolate dehydrogenase (NADP+) / methenyltetrahydrofolate cyclohydrolase: QTN59_00685.
Step 5: 5,10-Methenyltetrahydrofolate => 5,10-Methylenetetrahydrofolate. 5,10-Methylenetetrahydrofolate + NADP+ <=> 5,10-Methenyltetrahydrofolate + NADPH (R01220, EC 1.5.1.5). Catalysed by methylenetetrahydrofolate dehydrogenase (NADP+) / methenyltetrahydrofolate cyclohydrolase: QTN59_00685.
Step 6: 5,10-Methylenetetrahydrofolate => 5-Methyltetrahydrofolate. 5-Methyltetrahydrofolate + NAD+ <=> 5,10-Methylenetetrahydrofolate + NADH + H+ (R07168, EC 1.5.1.54). Catalysed by methylenetetrahydrofolate reductase (NADH): QTN59_04590, QTN59_12245.
Step 7: CO + 5-Methyltetrahydrofolate => Tetrahydrofolate + Acetyl-CoA. 5-Methyltetrahydrofolate + Co(I) corrinoid protein + H+ <=> Methyl-Co(III) corrinoid protein + Tetrahydrofolate (R02289, EC 2.1.1.258). Catalysed by 5-methyltetrahydrofolate corrinoid/iron sulfur protein methyltransferase: QTN59_15335. Then: Acetyl-CoA + Co(I) corrinoid protein + H+ <=> CO + Methyl-Co(III) corrinoid protein + CoA (R08433, EC 2.3.1.169). Catalysed by acetyl-CoA synthase: acsB (QTN59_00700). Alternatively: Tetrahydrofolate + Acetyl-CoA <=> 5-Methyltetrahydrofolate + CoA + CO (R10243, EC 2.1.1.258, 2.3.1.169). Catalysed by acetyl-CoA decarbonylase/synthase, CODH/ACS complex subunit gamma: acsC (QTN59_00705); acetyl-CoA synthase: acsB; 5-methyltetrahydrofolate corrinoid/iron sulfur protein methyltransferase: QTN59_15335.

Reaction sequence 12 (genes listed for only part of it):
Step 1: 3-Phospho-D-glycerate => 3-Phosphonooxypyruvate. 3-Phospho-D-glycerate + NAD+ <=> 3-Phosphonooxypyruvate + NADH + H+ (R01513, EC 1.1.1.95). Catalysed by D-3-phosphoglycerate dehydrogenase / 2-oxoglutarate reductase: QTN59_02225, serA (QTN59_06740).
Step 2: 3-Phosphonooxypyruvate => O-Phospho-L-serine. O-Phospho-L-serine + 2-Oxoglutarate <=> 3-Phosphonooxypyruvate + L-Glutamate (R04173, EC 2.6.1.52). Catalysed by phosphoserine aminotransferase: serC (QTN59_03565).
Step 3: O-Phospho-L-serine => L-Serine. Reaction R00582. No gene is listed for this step.

Further reactions:
* Acetyl-CoA => Malonyl-CoA. ATP + Acetyl-CoA + HCO3- <=> ADP + Orthophosphate + Malonyl-CoA (R00742, EC 6.4.1.2). Catalysed by acetyl-CoA carboxylase carboxyl transferase subunit alpha: QTN59_06560.
* (2S)-Ethylmalonyl-CoA <=> (2R)-Ethylmalonyl-CoA (R09979, EC 5.1.99.1). Catalysed by methylmalonyl-CoA/ethylmalonyl-CoA epimerase: mce, QTN59_19325.
* Glycine => L-Serine. 5,10-Methylenetetrahydrofolate + Glycine + H2O <=> Tetrahydrofolate + L-Serine (R00945, EC 2.1.2.1). Catalysed by glycine hydroxymethyltransferase: glyA (QTN59_14175).
* (S)-Malate <=> Pyruvate. (S)-Malate + NAD+ <=> Pyruvate + CO2 + NADH + H+ (R00214, EC 1.1.1.38). Catalysed by malate dehydrogenase (oxaloacetate-decarboxylating): maeA (QTN59_05755).
* CO2 <=> Formylmethanofuran. Formylmethanofuran + 2 Oxidized ferredoxin + H2O <=> Methanofuran + 2 Reduced ferredoxin + CO2 + 2 H+ (R03015, EC 1.2.7.12). Catalysed by formylmethanofuran dehydrogenase subunit E: QTN59_08730, QTN59_16260.
* Coenzyme M 7-mercaptoheptanoylthreonine-phosphate heterodisulfide => Coenzyme B + Coenzyme M. Coenzyme B + Coenzyme M + 2 Oxidized ferredoxin <=> Coenzyme M 7-mercaptoheptanoylthreonine-phosphate heterodisulfide + 2 Reduced ferredoxin + 2 H+ (R11931, EC 1.8.7.3). Catalysed by heterodisulfide reductase subunit A2: QTN59_00715, QTN59_02615, QTN59_02645; heterodisulfide reductase subunit B2: QTN59_02655; heterodisulfide reductase subunit C2: QTN59_02650, QTN59_16375.
* Coenzyme M 7-mercaptoheptanoylthreonine-phosphate heterodisulfide => Coenzyme B + Coenzyme M. Coenzyme B + Coenzyme M + 2 Coenzyme F420 + 2 Reduced ferredoxin + 2 H+ <=> Coenzyme M 7-mercaptoheptanoylthreonine-phosphate heterodisulfide + 2 Reduced coenzyme F420 + 2 Oxidized ferredoxin (R11928, EC 1.8.98.4). Catalysed by heterodisulfide reductase subunit A2: QTN59_00715, QTN59_02615, QTN59_02645; heterodisulfide reductase subunit B2: QTN59_02655; heterodisulfide reductase subunit C2: QTN59_02650, QTN59_16375.
* Coenzyme M 7-mercaptoheptanoylthreonine-phosphate heterodisulfide => Coenzyme B + Coenzyme M. Coenzyme B + Coenzyme M + 2 Reduced ferredoxin + 2 H+ <=> Coenzyme M 7-mercaptoheptanoylthreonine-phosphate heterodisulfide + 2 Oxidized ferredoxin + 2 Hydrogen (R11943, EC 1.8.98.5). Catalysed by heterodisulfide reductase subunit A2: QTN59_00715, QTN59_02615, QTN59_02645; heterodisulfide reductase subunit B2: QTN59_02655; heterodisulfide reductase subunit C2: QTN59_02650, QTN59_16375; F420-non-reducing hydrogenase iron-sulfur subunit: QTN59_00720, QTN59_02635, QTN59_16380.
* Coenzyme M 7-mercaptoheptanoylthreonine-phosphate heterodisulfide => Coenzyme B + Coenzyme M. Coenzyme B + Coenzyme M + 2 Reduced ferredoxin + 2 CO2 + 2 H+ <=> Coenzyme M 7-mercaptoheptanoylthreonine-phosphate heterodisulfide + 2 Oxidized ferredoxin + 2 Formate (R11944, EC 1.8.98.6). Catalysed by formate dehydrogenase (coenzyme F420) beta subunit: QTN59_02640; heterodisulfide reductase subunit A2: QTN59_00715, QTN59_02615, QTN59_02645; heterodisulfide reductase subunit B2: QTN59_02655; heterodisulfide reductase subunit C2: QTN59_02650, QTN59_16375; F420-non-reducing hydrogenase iron-sulfur subunit: QTN59_00720, QTN59_02635, QTN59_16380.
* Acetate => Acetyl-CoA. ATP + Acetate + CoA <=> AMP + Diphosphate + Acetyl-CoA (R00235, EC 6.2.1.1). Catalysed by acetyl-CoA synthetase: acs (QTN59_10370).
* Acetyl-CoA => 5-Methyl-5,6,7,8-tetrahydromethanopterin. Acetyl-CoA + 5,6,7,8-Tetrahydromethanopterin <=> CoA + 5-Methyl-5,6,7,8-tetrahydromethanopterin + CO (R09096). Catalysed by acetyl-CoA decarbonylase/synthase, CODH/ACS complex subunit gamma: acsC.
* CO => Acetyl-CoA. Acetyl-CoA + Tetrahydrosarcinapterin <=> CoA + 5-Methyl-H4SPT + CO (R10219). Catalysed by acetyl-CoA decarbonylase/synthase, CODH/ACS complex subunit gamma: acsC.
* D-Ribose 5-phosphate <=> 5-Phospho-alpha-D-ribose 1-diphosphate. ATP + D-Ribose 5-phosphate <=> AMP + 5-Phospho-alpha-D-ribose 1-diphosphate (R01049, EC 2.7.6.1). Catalysed by ribose-phosphate pyrophosphokinase: prs (QTN59_05665), QTN59_10095.
* 2-Oxoglutarate <=> L-Glutamate. L-Glutamate + NADP+ + H2O <=> 2-Oxoglutarate + Ammonia + NADPH + H+ (R00248, EC 1.4.1.3). Catalysed by glutamate dehydrogenase (NAD(P)+): QTN59_13710.
* (Z)-But-2-ene-1,2,3-tricarboxylate <=> (2S,3R)-3-Hydroxybutane-1,2,3-tricarboxylate. (2S,3R)-3-Hydroxybutane-1,2,3-tricarboxylate <=> (Z)-But-2-ene-1,2,3-tricarboxylate + H2O (R04425, EC 4.2.1.99). Catalysed by aconitate hydratase A / 2-methylisocitrate dehydratase: acnA.
* alpha-D-Glucose 6-phosphate <=> beta-D-Fructose 6-phosphate (R02740, EC 5.3.1.9). Catalysed by glucose-6-phosphate isomerase: QTN59_16525.
* Formylmethanofuran => Formate. Formylmethanofuran + H2O <=> Formate + Methanofuran (R08060, EC 1.2.7.12). Catalysed by formylmethanofuran dehydrogenase subunit E: QTN59_08730, QTN59_16260.
* Formate => CO2. Formate + Coenzyme F420 <=> CO2 + Reduced coenzyme F420 (R10797, EC 1.17.98.3). Catalysed by formate dehydrogenase (coenzyme F420) beta subunit: QTN59_02640.

The pathway described above: Carbon metabolism - Candidatus Electrothrix communis
KEGG pathway ecom01200
Class: Pathway map

Carbon metabolism is the most basic aspect of life. This map presents an overall view of central carbon metabolism, where the number of carbons is shown for each compound denoted by a circle, excluding a cofactor (CoA, CoM, THF, or THMPT) that is replaced by an asterisk. The map contains carbon utilization pathways of glycolysis (map00010), pentose phosphate pathway (map00030), and citrate cycle (map00020), and six known carbon fixation pathways (map00710 and map00720) as well as some pathways of methane metabolism (map00680). The six carbon fixation pathways are: (1) reductive pentose phosphate cycle (Calvin cycle) in plants and cyanobacteria that perform oxygenic photosynthesis, (2) reductive citrate cycle in photosynthetic green sulfur bacteria and some chemolithoautotrophs, (3) 3-hydroxypropionate bi-cycle in photosynthetic green nonsulfur bacteria, two variants of 4-hydroxybutyrate pathways in Crenarchaeota called (4) hydroxypropionate-hydroxybutyrate cycle and (5) dicarboxylate-hydroxybutyrate cycle, and (6) reductive acetyl-CoA pathway in methanogenic bacteria.

Modules complete in this genome:
* Cysteine biosynthesis, serine => cysteine (M00021)
* Citrate cycle, first carbon oxidation, oxaloacetate => 2-oxoglutarate (M00010)
* Citrate cycle, second carbon oxidation, 2-oxoglutarate => oxaloacetate (M00011)
* PRPP biosynthesis, ribose-5P => PRPP (M00005)
* Pentose phosphate pathway, non-oxidative phase, fructose-6P => ribose-5P (M00007)
* Entner-Doudoroff pathway, glucose-6P => glyceraldehyde-3P + pyruvate (M00008)
* Citrate cycle (TCA cycle, Krebs cycle) (M00009)
* Propanoyl-CoA metabolism, propanoyl-CoA => succinyl-CoA (M00741)
* Phosphate acetyltransferase-acetate kinase pathway, acetyl-CoA => acetate (M00579)
* CAM (Crassulacean acid metabolism), dark (M00168)
* Pyruvate oxidation, pyruvate => acetyl-CoA (M00307)
